Biosynthesis of cofactors - Candidatus Chazhemtobacterium aquaticus
KEGG pathway caqa01240
Organism: Candidatus Chazhemtobacterium aquaticus (Prokaryotes > Bacteria > Bacteria incertae sedis > Chazhemtobacterium)
Genes are placed on KEGG's reference pathway by orthology. The organism may not use every step.
Only part of this genome's gene assignments is listed here.
Class: Pathway map

[Reactions]
- 3-Ketoglutaryl-[acp] methyl ester => 3-Hydroxyglutaryl-[acp] methyl ester. 3-Ketoglutaryl-[acp] methyl ester + NADPH + H+ <=> 3-Hydroxyglutaryl-[acp] methyl ester + NADP+ (R10116, EC 1.1.1.100). Catalysed by 3-oxoacyl-[acyl-carrier protein] reductase: MICH65_0607.
- 3-Ketopimeloyl-[acp] methyl ester => 3-Hydroxypimeloyl-[acp] methyl ester. 3-Ketopimeloyl-[acp] methyl ester + NADPH + H+ <=> 3-Hydroxypimeloyl-[acp] methyl ester + NADP+ (R10120, EC 1.1.1.100). Catalysed by 3-oxoacyl-[acyl-carrier protein] reductase: MICH65_0607.
- AMP => ADP. ATP + AMP <=> 2 ADP (R00127, EC 2.7.4.3). Catalysed by adenylate kinase: MICH65_0326.
